One subsystem of Acinetobacter_sp._ADP1_SEED_model (yw595/SEED), a genome-scale metabolic model of Acinetobacter baylyi ADP1: 7 reactions and 7 genes.
The model file names no subsystems; reactions are grouped by the subsystem or pathway that their identifiers have in BiGG, VMH, KEGG or MetaCyc, so a group may be only a fragment of its pathway.

1. 2-Methylcitrate oxaloacetate-lyase, EC 4.1.3.31
   H2O + Oxaloacetate + Propionyl-CoA => CoA + H+ + 2-Methylcitrate  (cytosol)
   Genes: peg.2516

2. 2-Hydroxybutane-1,2,3-tricarboxylate hydro-lyase, EC 4.2.1.79
   2-Methylcitrate <=> H2O + cis-2-Methylaconitate  (cytosol)
   Genes: peg.2515

3. (2S,3R)-3-Hydroxybutane-1,2,3-tricarboxylate hydro-lyase, EC 4.2.1.99
   Methylisocitrate <=> H2O + cis-2-Methylaconitate  (cytosol)
   Genes: peg.2515

4. (2S,3R)-3-Hydroxybutane-1,2,3-tricarboxylate pyruvate-lyase, EC 4.1.3.30
   Methylisocitrate => Pyruvate + Succinate  (cytosol)
   Genes: peg.2517

5. ATP:acetate phosphotransferase, EC 2.7.2.1
   ATP + H+ + Propionate <=> ADP + Propionyl phosphate  (cytosol)
   Genes: peg.28

6. acetyl-CoA:phosphate acetyltransferase, EC 2.3.1.8
   Phosphate + H+ + Propionyl-CoA <=> CoA + Propionyl phosphate  (cytosol)
   Genes: peg.27

7. Acetoacetyl-CoA:acetate CoA-transferase, EC 2.8.3.8
   Acetate + Acetoacetyl-CoA <=> Acetyl-CoA + Acetoacetate  (cytosol)
   Genes: peg.2111 and peg.2112

Subsystem: Propanoate metabolism